Sinorhizobium_meliloti_1021 (zoey-rw/soil_microbe_GEMs): Exchange and demand reactions
Organism: Sinorhizobium meliloti 1021
179 reactions.

Boundary reactions, cytoplasm, both ways: deoxyheptulosaric acid; glycogen(n-1).

Boundary reactions, cytoplasm, leaves the system: Malonylurea; Biomass; Saligenin; Quinol; gamma-Glutamyl-GABA; n subunits galactoglucan; DGTS; Cadaverine.

Boundary reactions, extracellular, both ways: H2O; H+; CO2; CO; O2; Co2+; Phosphate; Mg; Ca2+; Mn2+; Fe2+; fe3; Zn2+; K+; Na+; BIOT; NH3; Sulfate; Sucrose; D-Glucose; Succinate; trans-4-Hydroxy-L-proline; cis-4-Hydroxy-D-proline; L-Arabinose; D-Proline; L-Proline; Ornithine; L-Malate; Fumarate; Protocatechuate; Phycite; Ribitol; L-Lyxitol; Galactose; L-Histidine; L-Leucine; L-Valine; L-Isoleucine; Melibiose; Melitose; Stachyose; L-Asparagine; L-Aspartate; L-Glutamate; L-Glutamine; CELB; Gentiobiose; Mannobiose; Salicin; Ursin; N-Acetyl-D-glucosamine; GLUM; N-Acetyl-D-chondrosamine; D-Chondrosamine; D-Tagatose; Glycerol; TRHL; Maltose; 3-O-alpha-D-Glucopyranosyl-D-fructose; Amylotriose; Palatinose; Maltitol; D-Mannose; D-Psicose; Xylose; L-Inositol; D-Mannitol; Sorbitol; D-Lyxitol; D-Ribose; Pyruvate; L-Tyrosine; (R)-3-Hydroxybutanoate; Acetoacetate; L-Arginine; D-Fructose; L-Rhamnose; LACT; Lactulose; Methyl beta-D-galactoside; L-Alanine; Adenosine; Inosine; Uridine; gly-pro-L; gly-asp-L; gly-glu-L; ala-L-asp-L; Ala-Gln; ala-L-glu-L; L-alanylglycine; Ala-His; Ala-Leu; ala-L-Thr-L; Gly-Gln; Gly-Met; met-L-ala-L; gly-asn-L; b-Methyl-D-Glucoside; L-Fucose; L-Serine; GABA; Malonate; Acetate; Formate; Choline; BET; Stachydrine; Adenine; Allantoin; D-Alanine; D-Glutamate; Guanine; Guanosine; Citrulline; Urea; 5-Oxoproline; Formamide; Methanamine; H2CO3; Nitrite; Nitrate; Thymidine; Thymine; Uracil; Urate; XAN; Xanthosine; Putrescine; Agmatine; N2; (CH3)3N; Selenide; PPi; Glycine; L-Lysine; Cu2+; L-Methionine; L-Phenylalanine; Glycerol-3-phosphate; L-Cysteine; Citrate; 5-Methylthioadenosine; Glycogen; L-Lactate; L-Threonine; GLCN; HYXN; L-Homoserine; Spermidine.

Boundary reactions, extracellular, both ways: Thiamin; Cytosine; Cytidine; D-Malate; Homocitrate; Cd2+; Cys-Gly; Thyminose; L-Methionine S-oxide; Ciliatine; Molybdate; H2; Gly-Cys; Gly-Leu; Gly-Phe; Gly-Tyr; Fixed ammonium.

Boundary reactions, cytoplasm, enters the system: n-1 subunits galactoglucan.

Boundary reactions, extracellular, leaves the system: Nod Factor.